bin59.mdl (vicru93/Community-scale-metabolic-modelling-in-AD): biotin biosynthesis I
Organism: an organism or community that the file does not name
6 reactions and 6 genes.
The model file names no subsystems; reactions are grouped by the subsystem or pathway that their identifiers have in BiGG, VMH, KEGG or MetaCyc, so a group may be only a fragment of its pathway.

reaction | equation | compartment | EC | gene rule | PMID
rxn47768_c0: 3-oxo-glutaryl-[acp] methyl ester synthase | Malonyl-acyl-carrierprotein- + Malonyl-acp-methyl-ester ⇌ CO2 + ACP + 3-Ketoglutaryl-ACP-methyl-ester | cytosol | - | bin59.fa_assembly.RAST.CDS.1068_mRNA and bin59.fa_assembly.RAST.CDS.1068 | -
rxn21857_c0: 3-oxo-glutaryl-[acp] methyl ester reductase | NADPH + H+ + 3-Ketoglutaryl-ACP-methyl-ester ⇌ NADP + 3-Hydroxyglutaryl-ACP-methyl-ester | cytosol | 1.1.1.100 | bin59.fa_assembly.RAST.CDS.1069 | -
rxn21858_c0: RXN-11477 | 3-Hydroxyglutaryl-ACP-methyl-ester → H2O + Enoylglutaryl-ACP-methyl-esters | cytosol | 4.2.1.59 | bin59.fa_assembly.RAST.CDS.1067 and bin59.fa_assembly.RAST.CDS.1067_mRNA | -
rxn21861_c0: 3-oxo-pimeloyl-[acp] methyl ester reductase | NADPH + H+ + 3-Ketopimeloyl-ACP-methyl-esters ⇌ NADP + 3-hydroxypimeloyl-ACP-methyl-esters | cytosol | 1.1.1.100 | bin59.fa_assembly.RAST.CDS.1069 | -
rxn21862_c0: RXN-11481 | 3-hydroxypimeloyl-ACP-methyl-esters → H2O + Enoylpimeloyl-ACP-methyl-esters | cytosol | 4.2.1.59 | bin59.fa_assembly.RAST.CDS.1067 and bin59.fa_assembly.RAST.CDS.1067_mRNA | -
rxn21863_c0: RXN-11482 | NADPH + H+ + Enoylpimeloyl-ACP-methyl-esters ⇌ NADP + O-[S-(6-methoxycarbonylhexanoyl)pantetheine-4'-phosphoryl]-L-serine(1-) residue | cytosol | 1.3.1.10 | bin59.fa_assembly.RAST.CDS.1071 | -

Genes: bin59.fa_assembly.RAST.CDS.1069, bin59.fa_assembly.RAST.CDS.1068_mRNA, bin59.fa_assembly.RAST.CDS.1068, bin59.fa_assembly.RAST.CDS.1067, bin59.fa_assembly.RAST.CDS.1067_mRNA, bin59.fa_assembly.RAST.CDS.1071